One subsystem of AGORA2 Actinobacillus pleuropneumoniae serovar 1 str 4074, a genome-scale metabolic model of Actinobacillus pleuropneumoniae serovar 1 str 4074, version 2.01: 11 reactions and 15 genes.

reaction | equation | compartment | EC | gene rule | PMID
S-Alkyl-L-cysteine S-oxide alkyl-sulfenate-lyase | S-Alkyl-L-cysteine S-oxide <=> 2-aminoacrylic acid + Alkyl sulfenate | cytosol | - | APPSER1_RS01675 or metC [WP_005596249.1] | -
Adenosine phosphosulfate reductase (Menaquinol) | Menaquinol 8 + Phosphoadenosine phosphosulfate => 2 proton + Menaquinone 8 + adenosine 3,5-bismonophosphate(4-) + Sulfite | cytosol | 1.8.4.8 | 228399.5.1978_12.peg | -
sulfite reductase (NADPH2) | 5 proton + 3 Nicotinamide adenine dinucleotide phosphate - reduced + Sulfite => 3 Water + Hydrogen sulfide + 3 Nicotinamide adenine dinucleotide phosphate | cytosol | 1.8.1.2 | 228399.5.1974_14.peg or 228399.5.1975_15.peg | -
Thiosulfate thiol sulfurtransferase | 2 Reduced glutathione + thiosulfate(2-) <=> Oxidized glutathione + Hydrogen sulfide + Sulfite | cytosol | - | DRF63_RS06145 [WP_005598006.1] | -
Thiosulfate Sulfurtransferase | hydrogen cyanide + thiosulfate(2-) <=> proton + Sulfite + thiocyanate | cytosol | 2.8.1.1 | APPSER1_RS00465 | -
thiol-containing-reductant:hydroperoxide oxidoreductase | 2 Aryl thiol + Hydroperoxide <=> Water + alcohol + Oxidized thiol-containing reductant (R-S-S-R) | cytosol | - | bcp [WP_005597335.1] | -
2-mercaptoethanesulfonate,acetoacetate:NADP+ oxidoreductase | Acetoacetate + Coenzyme M + Nicotinamide adenine dinucleotide phosphate <=> Carbon dioxide + Nicotinamide adenine dinucleotide phosphate - reduced + 2-(2-Oxopropylthio)ethanesulfonate | cytosol | - | trxB [WP_005595726.1] | -
S-Methyl-3-phospho-1-thio-D-glycerate phosphohydrolase | Water + S-Methyl-3-phospho-1-thio-D-glycerate <=> proton + S-Methyl-1-thio-D-glycerate + hydrogenphosphate | cytosol | - | APPSER1_RS10025 or DRF63_RS10355 [WP_005616277.1] | -
Sulfate adenyltransferase | ATP + GTP + Water + sulfate => 5-adenylyl sulfate(2-) + GDP + hydrogenphosphate + Diphosphate | cytosol | 2.7.7.4 | APPSER1_RS09775 and APPSER1_RS09780 | -
AMP,sulfite:thioredoxin-disulfide oxidoreductase(adenosine-5-phosphosulfate-forming) | Water + Phosphoadenosine phosphosulfate + Reduced thioredoxin => AMP + 2 proton + hydrogenphosphate + Sulfite + Oxidized thioredoxin | cytosol | 1.8.4.10 | APPSER1_RS09785 and APPSER1_RS09785 | -
Thioredoxin reductase (EC 1.8.1.9) | proton + Nicotinamide adenine dinucleotide phosphate - reduced + Oxidized thioredoxin <=> Nicotinamide adenine dinucleotide phosphate + Reduced thioredoxin | cytosol | 1.8.1.9 | APPSER1_RS00490 | -

Genes: APPSER1_RS01675, metC, 228399.5.1978_12.peg, bcp, trxB, APPSER1_RS10025, DRF63_RS10355, APPSER1_RS09785, APPSER1_RS09775, APPSER1_RS09780, 228399.5.1974_14.peg, 228399.5.1975_15.peg, APPSER1_RS00465, APPSER1_RS00490, DRF63_RS06145

Subsystem: Sulfur metabolism